One subsystem of M_xanthus_V4_efflux_P_Yeast (BondonMickael/M_xanthus-E_coli-Predation), a genome-scale metabolic model of an organism or community that the file does not name: 9 reactions and 8 genes.
The model file names no subsystems; reactions are grouped by the subsystem or pathway that their identifiers have in BiGG, VMH, KEGG or MetaCyc, so a group may be only a fragment of its pathway.

- H+ [extracellular space] + Succinate [extracellular space] → H+ [cytosol] + Succinate [cytosol]. Transport of succinate, extracellular [c] (EC 2.A.56.-.-), encoded by MXAN_2970.
- NH3 [extracellular space] ⇌ NH3 [cytosol]. Ammonia transport via diffusion, encoded by MXAN_6181.
- H+ [cytosol] + Na+ [extracellular space] ⇌ H+ [extracellular space] + Na+ [cytosol]. Proton sodium antiport, encoded by MXAN_3848 or (MXAN_3898 and MXAN_6055) or (MXAN_0260 and MXAN_5112) or (MXAN_3898 and MXAN_6055).
- H+ [extracellular space] + L-Proline [extracellular space] ⇌ H+ [cytosol] + L-Proline [cytosol]. L-proline transport in via proton symport, encoded by MXAN_6841.
- Acetate [extracellular space] + H+ [extracellular space] ⇌ Acetate [cytosol] + H+ [cytosol]. acetate reversible transport via proton symport [c] (EC 2.A.1.13.-), no gene assigned.
- Methanol [extracellular space] ⇌ Methanol [cytosol]. Methanol diffusion, no gene assigned.
- Ethanol [cytosol] → Ethanol [extracellular space]. ethanol transport via diffusion (extracellular to periplasm), no gene assigned.
- Sulfite [cytosol] → Sulfite [extracellular space]. sulfite transport via diffusion (extracellular to periplasm), no gene assigned.
- Ca2+ [cytosol] + H+ [extracellular space] ⇌ Ca2+ [extracellular space] + H+ [cytosol]. calcium transport in/out via proton antiporter (EC 2.A.19.-.-), no gene assigned.

Genes: MXAN_2970, MXAN_6181, MXAN_3848, MXAN_3898, MXAN_6055, MXAN_0260, MXAN_5112, MXAN_6841

Subsystem: Transport, extracellular